One subsystem of iYali_411 (rhto-GEM), a genome-scale metabolic model of Yarrowia lipolytica: 4 reactions.

1. phosphatidate transport, ER membrane-mitochondrial membrane
   phosphatidate [endoplasmic reticulum membrane] <-> phosphatidate [mitochondrial membrane]
   Note: Collapsed lipid metabolism

2. phosphatidyl-L-serine transport, ER membrane-mitochondrial membrane
   phosphatidyl-L-serine [endoplasmic reticulum membrane] <-> phosphatidyl-L-serine [mitochondrial membrane]
   Note: Collapsed lipid metabolism

3. phosphatidylethanolamine transport, mitochondrial membrane-ER membrane
   phosphatidylethanolamine [mitochondrial membrane] <-> phosphatidylethanolamine [endoplasmic reticulum membrane]
   Note: Collapsed lipid metabolism

4. phosphatidylcholine transport, ER membrane-mitochondrial membrane
   phosphatidylcholine [endoplasmic reticulum membrane] <-> phosphatidylcholine [mitochondrial membrane]
   Note: Collapsed lipid metabolism

Subsystem: Transport, ER membrane to mitochondrial membrane